One subsystem of 1263757.3 (emmamglass/PATHGENN), a genome-scale metabolic model of Mycoplasmoides pneumoniae 54524: 7 reactions and 3 genes.
The model file names no subsystems; reactions are grouped by the subsystem or pathway that their identifiers have in BiGG, VMH, KEGG or MetaCyc, so a group may be only a fragment of its pathway.
Identifiers like psuu:Psuf_007680 are KEGG genes, often of other species, which seem to stand in for this genome's matching genes.

1. Thiamin Diphosphate Phosphohydrolase, EC 3.6.1.15
   H2O + TPP <=> Phosphate + H+ + Thiamine phosphate  (cytosol)
   Genes: psuu:Psuf_007680 or mpn:MPN249

2. ATP:thiamine phosphotransferase, EC 2.7.1.89
   Thiamine phosphate + ADP => Thiamin + ATP  (cytosol)
   Genes: mict:FIU95_11690

3. Thiamin Monophosphate Phosphohydrolase, EC 3.1.3.-, 3.1.3.100, 3.1.3.2
   Phosphate + H+ + Thiamin => H2O + Thiamine phosphate  (cytosol)

4. Rxnqt-4191.D, EC 3.1.3.-, 3.1.3.100, 3.1.3.2
   H2O + Thiamine phosphate => Phosphate + H+ + Thiamin  (cytosol)
   Genes: psuu:Psuf_007680 or mpn:MPN249

5. 1-Deoxy-D-Xylulose-5-Phosphate Synthase, EC 2.2.1.7
   Pyruvate + H+ + Glyceraldehyde3-phosphate => CO2 + 1-deoxy-D-xylulose5-phosphate  (cytosol)

6. ATP:4-amino-2-methyl-5-phosphomethylpyrimidine phosphotransferase, EC 2.7.4.7
   ATP + 4-Amino-5-phosphomethyl-2-methylpyrimidine => ADP + 4-Amino-2-methyl-5-diphosphomethylpyrimidine  (cytosol)

7. Tmp-Ppase, EC 2.5.1.3
   4-Methyl-5--2-phosphoethyl-thiazole + 4-Amino-2-methyl-5-diphosphomethylpyrimidine + H+ => PPi + Thiamine phosphate  (cytosol)

Subsystem: Thiamine metabolism